Path2Models BMID000000142074: Biosynthesis of unsaturated fatty acids
Organism: Chlamydophila psittaci (strain ATCC VR-125 / 6BC)
6 reactions and 5 genes.
The model assigns no subsystems; reactions are grouped by the KEGG pathway of their KEGG reaction, so a group may be only a fragment of its pathway. Arrows are two-way because the pipeline did not curate directions.

reaction | equation | compartment | EC | gene rule | PMID
MNXR1839_i: R07765 | H(+) + NADH(2-) + (2E)-Octadecenoyl-[acp] <-> Octadecanoyl-[acyl-carrier protein] + NAD(+) | intracellular | 1.3.1.93 | G5O_RS07100 [G5O_0416] | -
MNXR148_i: R07764 | H2O + (2E)-Octadecenoyl-[acp] <-> 3-Hydroxyoctadecanoyl-[acp] | intracellular | 4.2.1.134 | fabZ [G5O_0106] | -
MNXR192_i: R07763 | H(+) + 3-Oxostearoyl-[acp] + NADPH <-> 3-Hydroxyoctadecanoyl-[acp] + NADP(+) | intracellular | 1.1.1.100 | fabG [G5O_0522] | -
MNXR60504_i: R07759 | H(+) + 3-oxooctadecanoyl-CoA(4-) + NADPH <-> 3-hydroxyoctadecanoyl-CoA(4-) + NADP(+) | intracellular | 1.1.1.-, 1.1.1.211, 1.1.1.330 | fabG [G5O_0522] | -
MNXR36453_i: R07762 | CO(2) + 3-Oxostearoyl-[acp] + holo-[acyl-carrier protein] <-> carboxyacetyl-[acyl-carrier protein] + palmitoyl-[acyl-carrier protein] | intracellular | 2.3.1.179, 2.3.1.199, 2.3.1.41 | fabF [G5O_0890] | -
MNXR1988_i: Palmitoyl-CoA hydrolase | H2O + palmitoyl-CoA <-> H(+) + palmitate + CoA | intracellular | 3.1.2.2, 3.1.2.22 | MetaCyc_GC1A_299_MONOMER | -